One subsystem of AGORA2 Mycobacterium avium subsp paratuberculosis S5, a genome-scale metabolic model of Mycobacterium avium subsp paratuberculosis S5, version 2.01: 12 reactions and 19 genes.
Reactions are grouped by the subsystem they have in other AGORA2 strains.

1. D-Glutamate hydro-lyase (cyclizing)
   D-Glutamate <=> 5-Oxo-D-proline + H2O  (cytoplasm)
   Genes: D522_RS01145 or WP_003872300.1

2. glutamate racemase, EC 5.1.1.3
   D-Glutamate <=> L-glutamate  (cytoplasm)
   Genes: 1247747.5.1044.peg
   MetaNetX MNXR31606

3. 4-aminobutyrate transaminase, EC 2.6.1.19
   4-Aminobutanoate + 2-Oxoglutarate <=> L-glutamate + Succinic semialdehyde  (cytoplasm)
   Genes: D522_RS06635
   MetaNetX MNXR30569

4. L-Alanine Transaminase, EC 2.6.1.2
   2-Oxoglutarate + L-alanine <=> L-glutamate + Pyruvate  (cytoplasm)
   Genes: 1247747.5.4289.peg
   Rhea 19456; KEGG R00258; MetaNetX MNXR95698

5. ATP:L-glutamate 1-phosphotransferase
   ATP + L-glutamate + H+ <=> ADP + L-Glutamyl 1-phosphate  (cytoplasm)
   Genes: D522_RS07260 or WP_003876985.1 or WP_003877645.1

6. Glutamine Synthetase, EC 6.3.1.2
   ATP + L-glutamate + Ammonium => ADP + L-glutamine + H+ + phosphate  (cytoplasm)
   Genes: 1247747.5.2453_18.peg or 1247747.5.2457_18.peg
   Rhea 16172; KEGG R00253; MetaNetX MNXR100024

7. L-Glutamate:NADP+ oxidoreductase (transaminating), EC 1.4.1.13
   2 L-glutamate + NADP+ <=> 2-Oxoglutarate + L-glutamine + H+ + NADPH  (cytoplasm)
   Genes: D522_RS01050 and D522_RS01055
   MetaNetX MNXR31609

8. glutamate synthase (NADH2), EC 1.4.1.13
   2-Oxoglutarate + L-glutamine + H+ + NADH => 2 L-glutamate + NAD+  (cytoplasm)
   Genes: 1247747.5.239_1.peg or 1247747.5.240_2.peg
   MetaNetX MNXR31608

9. Glutamate Decarboxylase, EC 4.1.1.15
   L-glutamate + H+ => 4-Aminobutanoate + CO2  (cytoplasm)
   Genes: WP_003873418.1 or D522_RS22275 or D522_RS12485
   Rhea 17788; KEGG R00261; MetaNetX MNXR95942

10. glutamate dehydrogenase (NAD), EC 1.4.1.4
   L-glutamate + H2O + NAD+ => 2-Oxoglutarate + H+ + NADH + Ammonium  (cytoplasm)
   Genes: 1247747.5.1183_7.peg
   MetaNetX MNXR82979

11. 1-pyrroline-5-carboxylate dehydrogenase, EC 1.5.1.12
   1-Pyrroline-5-carboxylate + 2 H2O + NAD+ => L-glutamate + H+ + NADH  (cytoplasm)
   Genes: D522_RS13715
   MetaNetX MNXR69619

12. 1-pyrroline-5-carboxylate dehydrogenase, EC 1.5.1.12
   L-Glutamate 5-semialdehyde + H2O + NAD+ => L-glutamate + 2 H+ + NADH  (cytoplasm)
   Genes: D522_RS13715
   MetaNetX MNXR32297

Genes: D522_RS06635, 1247747.5.4289.peg, D522_RS07260, WP_003876985.1, WP_003877645.1, 1247747.5.2453_18.peg, 1247747.5.2457_18.peg, WP_003873418.1, D522_RS22275, D522_RS12485, 1247747.5.1183_7.peg, D522_RS01145, WP_003872300.1, D522_RS01050, D522_RS01055, 1247747.5.1044.peg, 1247747.5.239_1.peg, 1247747.5.240_2.peg, D522_RS13715

Subsystem: Glutamate metabolism